One subsystem of Brevundimonas-naejangsanensis (paromita98/RECONSTRUCTION-OF-GENOME-SCALE-METABOLIC-MODEL), a genome-scale metabolic model of Brevundimonas naejangsanensis: 6 reactions and 3 genes.

1. N2-Acetyl-L-ornithine amidohydrolase, EC 3.5.1.16
   H2O + N-Acetylornithine <-> Acetate + Ornithine  (cytosol)

2. N-acetyl-L-citrulline amidohydrolase, EC 3.5.1.16
   H2O + N-Acetyl-L-citrulline <-> Acetate + Citrulline  (cytosol)

3. N2-Acetyl-L-ornithine:2-oxoglutarate aminotransferase, EC 2.6.1.11, 2.6.1.69
   2-Oxoglutarate + N-Acetylornithine <-> L-Glutamate + 2-Acetamido-5-oxopentanoate  (cytosol)
   Genes: NZ_CP032707_1_861568_860429

4. Acetyl-CoA:L-glutamate N-acetyltransferase, EC 2.3.1.1
   Acetyl-CoA + L-Glutamate -> H+ + CoA + N-Acetyl-L-glutamate  (cytosol)
   Genes: NZ_CP032707_1_1364188_1365414

5. ATP:N-acetyl-L-glutamate 5-phosphotransferase, EC 2.7.2.8
   ATP + N-Acetyl-L-glutamate <-> ADP + n-acetylglutamyl-phosphate  (cytosol)
   Genes: NZ_CP032707_1_643399_644298

6. N-acetyl-L-glutamate-5-semialdehyde:NADP+ 5-oxidoreductase (phosphrylating), EC 1.2.1.38
   Phosphate + NADP + 2-Acetamido-5-oxopentanoate <-> H+ + NADPH + n-acetylglutamyl-phosphate  (cytosol)

Genes: NZ_CP032707_1_1364188_1365414, NZ_CP032707_1_861568_860429, NZ_CP032707_1_643399_644298

Subsystem: L-ornithine biosynthesis I